One subsystem of 39486.0 (lanl/friendlyNets), a genome-scale metabolic model of Dorea formicigenerans: 7 reactions and 8 genes.
The model file names no subsystems; reactions are grouped by the subsystem or pathway that their identifiers have in BiGG, VMH, KEGG or MetaCyc, so a group may be only a fragment of its pathway.

1. ATP:alpha-D-glucose-1-phosphate adenylyltransferase, EC 2.7.7.27
   ATP + Glucose-1-phosphate => ADPglucose + PPi  (cytosol)
   Genes: (NQ560_RS06225 or glgD or NQ560_RS14385) and glgD

2. Maltose:phosphate 1-beta-D-glucosyltransferase, EC 2.4.1.8
   Phosphate + Maltose <=> beta-D-Glucose 1-phosphate + D-Glucose  (cytosol)
   Genes: NQ560_RS07715 or NQ560_RS14880

3. Amylomaltase (maltotetraose), EC 2.4.1.25, 2.4.1.8, 3.2.1.20
   Maltose + Maltotetraose <=> D-Glucose + Maltopentaose  (cytosol)
   Genes: malQ or malQ

4. Amylomaltase (maltopentaose), EC 2.4.1.25, 2.4.1.8, 3.2.1.20
   Maltose + Maltopentaose <=> Maltohexaose + D-Glucose  (cytosol)
   Genes: malQ or malQ

5. alpha,alpha-Trehalose-6-phosphate phosphoglucohydrolase, EC 3.2.1.122, 3.2.1.93
   Trehalose 6-phosphate + H2O <=> D-glucose-6-phosphate + D-Glucose  (cytosol)
   Genes: NQ560_RS10985

6. Amylomaltase (maltotriose), EC 2.4.1.25, 2.4.1.8, 3.2.1.20
   Amylotriose + Maltose <=> D-Glucose + Maltotetraose  (cytosol)
   Genes: malQ or malQ

7. Sucrose 6-phosphate fructohydrolase, EC 3.2.1.26
   H2O + 6-Phosphosucrose <=> D-glucose-6-phosphate + D-Fructose  (cytosol)
   Genes: NQ560_RS15895

Genes: malQ, NQ560_RS06225, glgD, NQ560_RS14385, NQ560_RS07715, NQ560_RS14880, NQ560_RS10985, NQ560_RS15895

Subsystem: Starch and sucrose metabolism